Generated from BioCyc Pathway/Genome Database (djinnome/ecol316435-wgscyc): nitrate reduction I (denitrification)
Organism: an organism or community that the file does not name
3 reactions.
The model file names no subsystems; reactions are grouped by the subsystem or pathway that their identifiers have in BiGG, VMH, KEGG or MetaCyc, so a group may be only a fragment of its pathway.

1. nitrate reductase (RXN0-6369)
   nitrate: NO3 [CCO-OUT] + an ubiquinol: [CCO-CYTOSOL] -> nitrite: NO2 [CCO-OUT] + H2O: H2O [CCO-OUT] + an ubiquinone: [CCO-CYTOSOL]

2. nitric oxide reductase (cytochrome c) (NITRIC-OXIDE-REDUCTASE-RXN)
   2 nitric oxide: NO + 2 a reduced c-type cytochrome: + 2 H+: H -> nitrous oxide: N2O + 2 an oxidized c-type cytochrome: + H2O: H2O  (CCO-CYTOSOL)

3. N2O reductase (RXN-12130)
   nitrous oxide: N2O + 2 a reduced c-type cytochrome: + 2 H+: H -> N2: N2 + H2O: H2O + 2 an oxidized c-type cytochrome:  (CCO-CYTOSOL)